Path2Models BMID000000142751: Synthesis and degradation of ketone bodies
Organism: Bacillus subtilis subsp. subtilis str. BSP1
4 reactions and 6 genes.
The model assigns no subsystems; reactions are grouped by the KEGG pathway of their KEGG reaction, so a group may be only a fragment of its pathway. Arrows are two-way because the pipeline did not curate directions.

- (R)-3-hydroxybutanoate + NAD(+) <=> H(+) + NADH(2-) + acetoacetate in the intracellular. (R)-3-Hydroxybutanoate:NAD+ oxidoreductase (EC 1.1.1.30), encoded by A7A1_2032.
- acetoacetate + acetyl-CoA(4-) <=> (3S)-3-hydroxy-3-methylglutaryl-CoA(5-) in the intracellular. (S)-3-hydroxy-3-methylglutaryl-CoA acetoacetate-lyase (acetyl-CoA-forming) (EC 4.1.3.4), encoded by A7A1_0711.
- acetoacetate + succinyl-CoA(5-) <=> acetoacetyl-CoA(4-) + succinate(2-) in the intracellular. succinyl-CoA:acetoacetate CoA-transferase (EC 2.8.3.5), encoded by A7A1_2030 or A7A1_2031.
- CoA + acetoacetyl-CoA(4-) <=> 2 acetyl-CoA(4-) in the intracellular. Acetyl-CoA:acetyl-CoA C-acetyltransferase (EC 2.3.1.16, 2.3.1.9), encoded by A7A1_3625 or A7A1_3699.

Genes: A7A1_3625, A7A1_3699, A7A1_0711, A7A1_2032, A7A1_2030, A7A1_2031